Path2Models BMID000000142010: beta-Alanine metabolism
Organism: Rhizobium etli (strain CIAT 652)
15 reactions and 27 genes.
The model assigns no subsystems; reactions are grouped by the KEGG pathway of their KEGG reaction, so a group may be only a fragment of its pathway. Arrows are two-way because the pipeline did not curate directions.

- H(+) + propionyl-CoA(4-) + FAD ⇌ H(+) + FADH2 + acryloyl-CoA(4-) in the intracellular. Propanoyl-CoA:(acceptor) 2,3-oxidoreductase (EC 1.3.8.7, 1.3.99.3), encoded by RHECIAT_CH0004333. KEGG R00924.
- H2O + acryloyl-CoA(4-) ⇌ 3-hydroxypropanoyl-CoA(4-) in the intracellular. 3-Hydroxypropionyl-CoA hydro-lyase (EC 4.2.1.116, 4.2.1.17), encoded by RHECIAT_CH0000394 or RHECIAT_CH0000632 or RHECIAT_CH0000644. KEGG R03045.
- H(+) + CoA + 3-hydroxypropanoate ⇌ 3-hydroxypropanoyl-CoA(4-) + H2O in the intracellular. R03158 (EC 3.1.2.4), no gene assigned. KEGG R03158.
- H(+) + malonyl-CoA(5-) ⇌ CO(2) + acetyl-CoA(4-) in the intracellular. malonyl-CoA carboxy-lyase (acetyl-CoA-forming) (EC 4.1.1.9), encoded by RHECIAT_CH0001013. KEGG R00233.
- CoA + 3-oxopropanoate + NAD(+) ⇌ NADH(2-) + CO(2) + acetyl-CoA(4-) in the intracellular. 3-Oxopropanoate:NAD+ oxidoreductase (decarboxylating, CoA-acetylating) (EC 1.2.1.-, 1.2.1.18, 1.2.1.27), encoded by RHECIAT_CH0000813 or MetaCyc_GH4T_812_MONOMER. KEGG R00705.
- CO(2) + acetyl-CoA(4-) + NADPH ⇌ CoA + 3-oxopropanoate + NADP(+) in the intracellular. 3-Oxopropanoate:NADP+ oxidoreductase (decarboxylating, CoA-acetylating) (EC 1.2.1.-, 1.2.1.18), encoded by RHECIAT_CH0000813. KEGG R00706.
- 3-oxopropanoate + L-alanine zwitterion ⇌ beta-alanine zwitterion + pyruvate in the intracellular. L-Alanine:3-oxopropanoate aminotransferase (EC 2.6.1.18), encoded by RHECIAT_CH0003248 or RHECIAT_PC0000657 or RHECIAT_CH0000097 or MetaCyc_GH4T_5075_MONOMER or MetaCyc_GH4T_3247_MONOMER. KEGG R00907.
- 3-oxopropanoate + L-glutamate ⇌ beta-alanine zwitterion + 2-oxoglutarate in the intracellular. beta-alanine:2-oxoglutarate aminotransferase (EC 2.6.1.19, 2.6.1.55), encoded by RHECIAT_CH0000097 or RHECIAT_CH0003248 or RHECIAT_PC0000657 or MetaCyc_GH4T_97_MONOMER. KEGG R00908.
- H(+) + diphosphate(3-) + AMP + (R)-pantothenate ⇌ beta-alanine zwitterion + ATP + (R)-pantoate in the intracellular. (R)-Pantoate:beta-alanine ligase (AMP-forming) (EC 6.3.2.1), encoded by RHECIAT_PC0000004 or MetaCyc_GH4T_4422_MONOMER. KEGG R02473.
- H2O + 3-ammoniopropanal + NAD(+) ⇌ 2 H(+) + NADH(2-) + beta-alanine zwitterion in the intracellular. 3-aminopropanal:NAD+ oxidoreductase (EC 1.2.1.-, 1.2.1.19, 1.2.1.3, 1.2.1.5, 1.2.1.8), encoded by RHECIAT_CH0003383 or RHECIAT_CH0003997 or RHECIAT_CH0004343 or RHECIAT_PC0000390 or RHECIAT_PC0000542. KEGG R00904.
- 2 H(+) + H2O + N-carbamoyl-beta-alaninate ⇌ CO(2) + beta-alanine zwitterion + NH4(+) in the intracellular. N-Carbamoyl-beta-alanine amidohydrolase (EC 3.5.1.6), encoded by MetaCyc_GH4T_3532_MONOMER. KEGG R00905.
- H2O + 4-ammoniobutanal + NAD(+) ⇌ 2 H(+) + NADH(2-) + 4-aminobutanoate in the intracellular. 4-aminobutanal:NAD+ 1-oxidoreductase (EC 1.2.1.-, 1.2.1.19, 1.2.1.3), encoded by RHECIAT_CH0003935 or RHECIAT_CH0003383 or RHECIAT_CH0003997 or RHECIAT_CH0004343 or RHECIAT_PC0000390 or RHECIAT_PC0000542 or MetaCyc_GH4T_3934_MONOMER. KEGG R02549.
- H(+) + NADH(2-) + 3-oxopropanoate ⇌ NAD(+) + 3-hydroxypropanoate in the intracellular. 3-hydroxypropanoate:NAD+ oxidoreductase (EC 1.1.1.59), encoded by MetaCyc_GH4T_6014_MONOMER. KEGG R01608.
- H(+) + uracil + NADPH ⇌ NADP(+) + 5,6-dihydrouracil in the intracellular. 5,6-Dihydrouracil:NADP+ oxidoreductase (EC 1.3.1.1, 1.3.1.2), encoded by MetaCyc_GH4T_3523_MONOMER. KEGG R00978.
- H2O + 5,6-dihydrouracil ⇌ H(+) + N-carbamoyl-beta-alaninate in the intracellular. 5,6-Dihydrouracil amidohydrolase (EC 3.5.2.2), encoded by RHECIAT_CH0003535 or MetaCyc_GH4T_3534_MONOMER. KEGG R02269.

Genes: RHECIAT_CH0003535, MetaCyc_GH4T_3534_MONOMER, RHECIAT_CH0003935, RHECIAT_CH0003383, RHECIAT_CH0003997, RHECIAT_CH0004343, RHECIAT_PC0000390, RHECIAT_PC0000542, MetaCyc_GH4T_3934_MONOMER, RHECIAT_CH0004333, RHECIAT_CH0000394, RHECIAT_CH0000632, RHECIAT_CH0000644, RHECIAT_CH0001013, RHECIAT_CH0000813, MetaCyc_GH4T_812_MONOMER, RHECIAT_CH0003248, RHECIAT_PC0000657, RHECIAT_CH0000097, MetaCyc_GH4T_5075_MONOMER, MetaCyc_GH4T_3247_MONOMER, MetaCyc_GH4T_97_MONOMER, RHECIAT_PC0000004, MetaCyc_GH4T_4422_MONOMER, MetaCyc_GH4T_6014_MONOMER, MetaCyc_GH4T_3532_MONOMER, MetaCyc_GH4T_3523_MONOMER